Path2Models BMID000000142160: D-Glutamine and D-glutamate metabolism
Organism: Clostridium difficile BI1
7 reactions and 10 genes.
The model assigns no subsystems; reactions are grouped by the KEGG pathway of their KEGG reaction, so a group may be only a fragment of its pathway. Arrows are two-way because the pipeline did not curate directions.

1. L-Glutamine amidohydrolase (MNXR32746_i), EC 1.4.1.13, 1.4.7.1, 3.5.1.2, 3.5.1.38, 4.3.3.6, 6.3.5.4, 6.3.5.5
   H2O + L-glutamine zwitterion ⇌ NH4(+) + L-glutamate  (intracellular)
   Genes: CDBI1_02555 or CDBI1_06170

2. L-glutamate:NAD+ oxidoreductase (deaminating) (MNXR32818_i), EC 1.4.1.2, 1.4.1.3, 1.4.1.4
   H2O + NAD(+) + L-glutamate ⇌ H(+) + NADH(2-) + NH4(+) + 2-oxoglutarate  (intracellular)
   Genes: CDBI1_00975 or CDBI1_00605 or CDBI1_06150 or CDBI1_07210 or CDBI1_13825

3. L-Glutamate:NADP+ oxidoreductase (deaminating) (MNXR33333_i), EC 1.4.1.13, 1.4.1.2, 1.4.1.3, 1.4.1.4
   H2O + NADP(+) + L-glutamate ⇌ H(+) + NH4(+) + 2-oxoglutarate + NADPH  (intracellular)
   Genes: CDBI1_00605 or CDBI1_00975 or CDBI1_06150 or CDBI1_07210 or CDBI1_13825

4. D-Glutamine amidohydrolase (MNXR6613_i), EC 3.5.1.2, 3.5.1.35, 3.5.1.38
   NH4(+) + D-glutamate ⇌ D-glutamine + H2O  (intracellular)
   Genes: CDBI1_02555

5. glutamate racemase (MNXR31606_i), EC 5.1.1.3
   L-glutamate ⇌ D-glutamate  (intracellular)
   Genes: CDBI1_17445

6. UDP-N-acetylmuramoyl-L-alanine:D-glutamate ligase(ADP-forming) (MNXR5205_i), EC 6.3.2.9
   H(+) + ADP + phosphate + UDP-N-acetylmuramoyl-L-alanyl-D-glutamate(4-) ⇌ UDP-N-acetylmuramoyl-L-alaninate(3-) + ATP + D-glutamate  (intracellular)
   Genes: CDBI1_12910

7. UDP-N-acetylmuramate:L-alanine ligase (ADP-forming) (MNXR55986_i), EC 6.3.2.8
   H(+) + UDP-N-acetylmuramoyl-L-alaninate(3-) + ADP + phosphate ⇌ ATP + L-alanine zwitterion + UDP-N-acetyl-alpha-D-muramate  (intracellular)
   Genes: CDBI1_17215